A KEGG organism pathway
Organism: Enterobacter hormaechei subsp. hoffmannii ECNIH3 (Prokaryotes > Bacteria > Enterobacteria > Enterobacter)
Derived from the reference map by orthology, which does not show that the pathway is active here.

Interactions and regulation (reference wiring, genes placed by orthology)
  ECNIH3_15485 [ptsI] activates ECNIH3_15480 [ptsH] by phosphorylation.
  ECNIH3_15480 [ptsH] activates the complex of ECNIH3_15490 [crr] + ECNIH3_08285 [ptsG], ECNIH3_06250 [nagE], the complex of ECNIH3_09530 [malX] group (ECNIH3_09530 [malX], ECNIH3_15890 [malX], ECNIH3_17100 [malX], ECNIH3_19215 [malX]) + ECNIH3_15490 [crr], ECNIH3_10865 [scrA]/ECNIH3_16045 [scrA], the complex of ECNIH3_16850 [ascF] + ECNIH3_15490 [crr], ECNIH3_15490 [crr], the complex of ECNIH3_00450 [celA]/ECNIH3_01430 [celA]/ECNIH3_08740 [celA] + ECNIH3_00435 [celC]/ECNIH3_01425 [celC]/ECNIH3_08765 [celC], cmtB/ECNIH3_17925 [mtlA]/ECNIH3_21275 [mtlA], ECNIH3_06425 [mngA] and ECNIH3_05395 [ptsG] by phosphorylation.
  The complex of ECNIH3_15490 [crr] + ECNIH3_08285 [ptsG] is linked to D-Glucose 6-phosphate (relation type not given).
  ECNIH3_05395 [ptsG] is linked to D-Glucose 6-phosphate (relation type not given).
  ECNIH3_06250 [nagE] is linked to N-Acetyl-D-glucosamine 6-phosphate (relation type not given).
  The complex of ECNIH3_09530 [malX] group + ECNIH3_15490 [crr] is linked to Maltose 6'-phosphate/D-Glucose 6-phosphate (relation type not given).
  ECNIH3_10865 [scrA]/ECNIH3_16045 [scrA] is linked to Sucrose 6-phosphate (relation type not given).
  The complex of ECNIH3_16850 [ascF] + ECNIH3_15490 [crr] is linked to Arbutin 6-phosphate/Salicin 6-phosphate/6-Phospho-beta-D-glucosyl-(1,4)-D-glucose (relation type not given).
  ECNIH3_15490 [crr] is linked to N-Acetylmuramic acid 6-phosphate (relation type not given).
  ECNIH3_15490 [crr] is linked to alpha,alpha'-Trehalose 6-phosphate (relation type not given).
  ECNIH3_06425 [mngA] is linked to 2-O-(6-Phospho-alpha-mannosyl)-D-glycerate (relation type not given).
  cmtB/ECNIH3_17925 [mtlA]/ECNIH3_21275 [mtlA] is linked to D-Mannitol 1-phosphate (relation type not given).
  The complex of ECNIH3_00450 [celA]/ECNIH3_01430 [celA]/ECNIH3_08740 [celA] + ECNIH3_00435 [celC]/ECNIH3_01425 [celC]/ECNIH3_08765 [celC] is linked to N,N'-Diacetylchitobiose 6'-phosphate/6-Phospho-beta-D-glucosyl-(1,4)-D-glucose (relation type not given).
  D-Glucose is linked to the complex of ECNIH3_15490 [crr] + ECNIH3_08285 [ptsG] (relation type not given).
  N-Acetyl-D-glucosamine is linked to ECNIH3_06250 [nagE] (relation type not given).
  Maltose/D-Glucose is linked to the complex of ECNIH3_09530 [malX] group + ECNIH3_15490 [crr] (relation type not given).
  D-Glucose/D-Glucoside is linked to ECNIH3_05395 [ptsG] (relation type not given).
  Sucrose is linked to ECNIH3_10865 [scrA]/ECNIH3_16045 [scrA] (relation type not given).
  Arbutin/Salicin/Cellobiose is linked to the complex of ECNIH3_16850 [ascF] + ECNIH3_15490 [crr] (relation type not given).
  alpha,alpha-Trehalose is linked to ECNIH3_15490 [crr] (relation type not given).
  N-Acetylmuramate is linked to ECNIH3_15490 [crr] (relation type not given).
  Mannitol is linked to cmtB/ECNIH3_17925 [mtlA]/ECNIH3_21275 [mtlA] (relation type not given).
  2-O-(alpha-D-Mannosyl)-D-glycerate is linked to ECNIH3_06425 [mngA] (relation type not given).
  Cellobiose/Chitobiose is linked to the complex of ECNIH3_00450 [celA]/ECNIH3_01430 [celA]/ECNIH3_08740 [celA] + ECNIH3_00435 [celC]/ECNIH3_01425 [celC]/ECNIH3_08765 [celC] (relation type not given).

Genes
  ECNIH3_15485: phosphoenolpyruvate-protein phosphotransferase [K08483; EC 2.7.3.9]
  ECNIH3_15480: PTS sugar transporter [K02784]
  ECNIH3_05395: PTS system N-acetylglucosamine-specific transporter subunit IICB [K20118; EC 2.7.1.199]
  ECNIH3_15490: PTS system glucose-specific transporter subunit IIA [K02777; EC 2.7.1.-]
  ECNIH3_08285: PTS glucose-specific subunit IIBC [K02779; EC 2.7.1.199]
  ECNIH3_06250: PTS N-acetyl glucosamine transporter subunits IIABC [K02804; EC 2.7.1.193]
  ECNIH3_09530: bifunctional PTS system maltose and glucose-specific transporter subunits IICB [K02791; EC 2.7.1.199, 2.7.1.208]
  ECNIH3_15890: PTS glucose transporter subunit IIBC [K02791; EC 2.7.1.199, 2.7.1.208]
  ECNIH3_17100: PTS glucose transporter subunit IIB [K02791; EC 2.7.1.199, 2.7.1.208]
  ECNIH3_19215: PTS maltose transporter subunit IICB [K02791; EC 2.7.1.199, 2.7.1.208]
  ECNIH3_10865: PTS system sucrose-specific transporter subuits IIBC [K02810; EC 2.7.1.211]
  ECNIH3_16045: PTS sugar transporter subunit IIC [K02810; EC 2.7.1.211]
  ECNIH3_16850: PTS system cellobiose/arbutin/salicin-specific transporter subunits IIBC [K02753; EC 2.7.1.-]
  ECNIH3_00310: PTS system alpha-glucoside-specific transporter subunit IICB [K02750; EC 2.7.1.208, 2.7.1.-]
  cmtB (ECNIH3_17930): PTS system mannitol-specific transporter subunit IIA [K02798; EC 2.7.1.197]
  ECNIH3_17925: PTS system mannitol-specific transporter subunit IIBC [K02800; EC 2.7.1.197]
  ECNIH3_21275: PTS system mannitol-specific transporter subunit IICBA [K02800; EC 2.7.1.197]
  ECNIH3_06425: PTS 2-O-a-mannosyl-D-glycerate transporter subunit IIABC [K11200; EC 2.7.1.195]
  ECNIH3_00435: molecular chaperone TorD [K02759; EC 2.7.1.196, 2.7.1.205]
  ECNIH3_01425: PTS lactose transporter subunit IIA [K02759; EC 2.7.1.196, 2.7.1.205]
  ECNIH3_08765: PTS system N,N'-diacetylchitobiose-specific transporter subunit IIA [K02759; EC 2.7.1.196, 2.7.1.205]
  ECNIH3_00450: PTS lactose transporter subunit IIB [K02760; EC 2.7.1.196, 2.7.1.205]
  ECNIH3_01430: hypothetical protein [K02760; EC 2.7.1.196, 2.7.1.205]
  ECNIH3_08740: PTS system N,N'-diacetylchitobiose-specific transporter subunit IIB [K02760; EC 2.7.1.196, 2.7.1.205]
  ECNIH3_00445: cytochrome

The pathway described above: Phosphotransferase system (PTS) - Enterobacter hormaechei subsp. hoffmannii ECNIH3
KEGG pathway ecla02060
Class: Environmental Information Processing > Membrane transport
